Propanoate metabolism in Homo sapiens
Subsystem of S1SBMLmodel (Benjamin-Reyes-S/MitoCore-curation-workflow), a genome-scale metabolic model of Homo sapiens. It holds 5 reactions and 8 genes.

reaction | equation | compartment | EC | gene rule | PMID
ACCOALm ATP + Propanoate + CoA --> AMP + Diphosphate + Propanoyl-CoA | ATP + CoA + Propanoate => AMP + Diphosphate + Propanoyl-CoA | mitochondrion | 6.2.1.1, 6.2.1.17 | ACSS3 or ACSS2 or ACSS1 | -
PPCOACm ATP + Propanoyl-CoA + HCO3- --> ADP + Orthophosphate + (S)-Methylmalonyl-CoA | ATP + HCO3- + Propanoyl-CoA => H + ADP + Orthophosphate + (S)-Methylmalonyl-CoA | mitochondrion | 6.4.1.3, 6.4.1.2 | PCCB and PCCA | -
MMEm (R)-Methylmalonyl-CoA --> (S)-Methylmalonyl-CoA | (R)-Methylmalonyl-CoA <=> (S)-Methylmalonyl-CoA | mitochondrion | 5.1.99.1 | MCEE | -
MMSAD1m (S)-Methylmalonatesemialdehyde + CoA + NAD+ --> Propanoyl-CoA + CO2 + NADH + H+ | NAD + CoA + 2-Methyl-3-oxopropanoate => NADH + CO2 + Propanoyl-CoA | mitochondrion | 1.2.1.27 | ALDH6A1 | -
MMMm (R)-Methylmalonyl-CoA --> Succinyl-CoA | (R)-Methylmalonyl-CoA <=> Succinyl-CoA | mitochondrion | 5.4.99.2 | MMUT | -

Genes: ACSS3, ACSS2, ACSS1, ALDH6A1, PCCB, PCCA, MCEE, MMUT